AGORA2 Escherichia coli P0298942 4: Glyoxylate and dicarboxylate metabolism
Organism: Escherichia coli P0298942 4
16 reactions and 25 genes.

- Formate + NAD+ → CO2 + NADH in the cytosol. Formate Dehydrogenase (EC 1.2.1.2), encoded by ECP02989424_RS09960 or (ECP02989424_RS09945 or ECP02989424_RS09950) or ECP02989424_RS09955 or ECP02989424_RS10240 or ECP02989424_RS23210 or ECP02989424_RS23200 or ECP02989424_RS23205 or ECP02989424_RS23220.
- glycolaldehyde + H2O + NAD+ ⇌ glycolate + 2 H+ + NADH in the cytosol. Glycolaldehyde dehydrogenase (EC 1.2.1.21), encoded by ECP02989424_RS09810.
- glycolate + O2 → glyoxylate + Hydrogen peroxide in the cytosol. Glycolate oxidase (EC 1.1.3.15), encoded by ECP02989424_RS18745 and unknown gene.
- CoA + H+ + L-malate ⇌ Acetyl-CoA + glyoxylate + H2O in the cytosol. Glyoxylate synthase, reversible (EC 2.3.3.9), encoded by 1125640.3.3663_45.peg or 1125640.3.4702_44.peg.
- glycolate + Ubiquinone-8 → glyoxylate + Ubiquinol-8 in the cytosol. Glycolate oxidase (EC 1.1.3.15), encoded by ECP02989424_RS18745 and ECP02989424_RS18735 and ECP02989424_RS18740.
- glycolate + Menaquinone 8 → glyoxylate + Menaquinol 8 in the cytosol. Glycolate oxidase (EC 1.1.3.15), encoded by ECP02989424_RS18740 and ECP02989424_RS18745 and ECP02989424_RS18735.
- 2-Demethylmenaquinone 8 + glycolate → 2-Demethylmenaquinol 8 + glyoxylate in the cytosol. Glycolate oxidase (EC 1.1.3.15), encoded by ECP02989424_RS18740 and ECP02989424_RS18745 and ECP02989424_RS18735.
- 3-hydroxypyruvate ⇌ 2-Hydroxy-3-oxopropanoate in the cytosol. hydroxypyruvate isomerase (EC 5.3.1.22), encoded by ECP02989424_RS16800 or ECP02989424_RS04415.
- 2-Hydroxy-3-oxopropanoate + H+ + NADH → D-glycerate + NAD+ in the cytosol. tartronate semialdehyde reductase irreversible, encoded by ECP02989424_RS04420 or ECP02989424_RS19520.
- 2-Hydroxy-3-oxopropanoate + H+ + NADPH ⇌ D-glycerate + NADP+ in the cytosol. tartronate semialdehyde reductase, NADP (EC 1.1.1.60), encoded by ECP02989424_RS19520 or ECP02989424_RS04420.
- H+ + (S)-lactaldehyde + NADH ⇌ (S)-propane-1,2-diol + NAD+ in the cytosol. lacaldehyde reductase (S-propane-1,2-diol forming) (EC 1.1.1.77), encoded by ECP02989424_RS17125.
- 2-phosphonatoglycolate(3-) + H2O → glycolate + phosphate in the cytosol. Phosphoglycolate Phosphatase (EC 3.1.3.18), encoded by ECP02989424_RS20590 or ECP02989424_RS21945.
- H+ + L-tartrate → CO2 + D-glycerate in the cytosol. (R,R)-tartrate carboxy-lyase (D-glycerate-forming), irreversible, encoded by ECP02989424_RS11800 and ECP02989424_RS11800.
- L-tartrate → H2O + Oxaloacetate in the cytosol. L(+)-tartrate dehydratase (EC 4.2.1.32), encoded by ECP02989424_RS19195 or ECP02989424_RS19190.
- NAD+ + L-tartrate ⇌ H+ + NADH + Oxaloglycolate in the cytosol. tartrate dehydrogenase (EC 1.1.1.93), encoded by ECP02989424_RS11800 and ECP02989424_RS11800.
- NAD+ + meso-Tartrate ⇌ H+ + NADH + Oxaloglycolate in the cytosol. meso-Tartaric acid:NAD+ oxidoreductase (EC 1.1.1.93), encoded by ECP02989424_RS11800 and ECP02989424_RS11800.